Metabolic pathways - Ostrea edulis (European flat oyster) (part 11 of 11)
KEGG pathway oed01100
Organism: Ostrea edulis (European flat oyster) (Eukaryotes > Animals > other Protostomes > Mollusks)
Genes are placed on KEGG's reference pathway by orthology. The organism may not use every step.

## Further reactions
- D-Galactosyl-N-acetyl-D-galactosaminyl-(N-acetylneuraminyl)-D-galactosyl-D-glucosylceramide <=> N-Acetyl-D-galactosaminyl-(N-acetylneuraminyl)-D-galactosyl-D-glucosylceramide. D-Galactosyl-N-acetyl-D-galactosaminyl-(N-acetylneuraminyl)-D-galactosyl-D-glucosylceramide + H2O <=> N-Acetyl-D-galactosaminyl-(N-acetylneuraminyl)-D-galactosyl-D-glucosylceramide + D-Galactose (R04633, EC 3.2.1.23). Catalysed by beta-galactosidase: 125665843.
- N-Acetyl-D-galactosaminyl-(N-acetylneuraminyl)-D-galactosyl-D-glucosylceramide <=> GM3. N-Acetyl-D-galactosaminyl-(N-acetylneuraminyl)-D-galactosyl-D-glucosylceramide + H2O <=> GM3 + N-Acetyl-D-galactosamine (R04586, EC 3.2.1.52). Catalysed by hexosaminidase: 125650174, 125663604, 125663934, 125681721.
- 21-Deoxycortisol <=> 11beta-Hydroxyprogesterone. 21-Deoxycortisol + [Oxidized NADPH---hemoprotein reductase] + H2O <=> 11beta-Hydroxyprogesterone + [Reduced NADPH---hemoprotein reductase] + Oxygen (R04852, EC 1.14.14.19). Catalysed by steroid 17alpha-monooxygenase / 17alpha-hydroxyprogesterone deacetylase: 125646576, 125646578, 125646588, 125663947, 125675636.
- 5-Hydroxyindoleacetaldehyde <=> 5-Hydroxyindoleacetate. 5-Hydroxyindoleacetaldehyde + NAD+ + H2O <=> 5-Hydroxyindoleacetate + H+ + NADH (R04903, EC 1.2.1.3). Catalysed by aldehyde dehydrogenase (NAD+): 125650221, 125675612; aldehyde dehydrogenase family 9 member A1: 130050972; aldehyde dehydrogenase family 7 member A1: 125650949.
- 5-Hydroxykynurenamine <=> 4,6-Dihydroxyquinoline. 5-Hydroxykynurenamine + H2O + Oxygen <=> 4,6-Dihydroxyquinoline + Ammonia + Hydrogen peroxide + H2O (R04908, EC 1.4.3.4). Catalysed by monoamine oxidase: 125658339, 125667964.
- 5-Hydroxykynurenamine <=> 5-Hydroxykynurenine. 5-Hydroxykynurenamine + CO2 <=> 5-Hydroxykynurenine (R04909, EC 4.1.1.28). Catalysed by aromatic-L-amino-acid/L-tryptophan decarboxylase: 125645967, 125647889, 125680273.
- Se-Methyl-L-selenocysteine <=> Methaneselenol. Se-Methyl-L-selenocysteine + H2O <=> Pyruvate + Ammonia + Methaneselenol (R09366, EC 4.4.1.1, 4.4.1.13). Catalysed by kynurenine---oxoglutarate transaminase / cysteine-S-conjugate beta-lyase / glutamine---phenylpyruvate transaminase: 125647520, 125678277; cystathionine gamma-lyase: 125670493.
- L-Selenocystathionine <=> Selenohomocysteine. L-Selenocystathionine + H2O <=> Selenohomocysteine + Ammonia + Pyruvate (R04941, EC 4.4.1.13). Catalysed by kynurenine---oxoglutarate transaminase / cysteine-S-conjugate beta-lyase / glutamine---phenylpyruvate transaminase: 125647520, 125678277.
- Selenohomocysteine <=> L-Selenomethionine. Selenohomocysteine + 5-Methyltetrahydropteroyltri-L-glutamate <=> L-Selenomethionine + Tetrahydropteroyltri-L-glutamate (R09365, EC 2.1.1.13). Catalysed by 5-methyltetrahydrofolate--homocysteine methyltransferase: 125650288.
- L-Selenomethionine <=> Methaneselenol. L-Selenomethionine + H2O <=> Methaneselenol + Ammonia + 2-Oxobutanoate (R04770, EC 4.4.1.1). Catalysed by cystathionine gamma-lyase: 125670493.
- L-Selenomethionine <=> Selenomethionyl-tRNA(Met). ATP + L-Selenomethionine + tRNA(Met) <=> AMP + Diphosphate + Selenomethionyl-tRNA(Met) (R04773, EC 6.1.1.10). Catalysed by methionyl-tRNA synthetase: 125645833, 125658855.
- D-Urobilinogen <=> Bilirubin beta-diglucuronide. Bilirubin beta-diglucuronide + 2 H2O + 3 Reduced acceptor <=> D-Urobilinogen + 2 D-Glucuronate + 3 Acceptor (R04979, EC 3.2.1.31). Catalysed by beta-glucuronidase: 125662619.
- GA1 <=> GA2. GA1 + H2O <=> GA2 + D-Galactose (R05112, EC 3.2.1.23). Catalysed by beta-galactosidase: 125665843.
- GA2 <=> Lactosylceramide. GA2 + H2O <=> Lactosylceramide + N-Acetyl-D-galactosamine (R03492, EC 3.2.1.52). Catalysed by hexosaminidase: 125650174, 125663604, 125663934, 125681721.
- trans-3-Chloroacrylic acid <=> trans-3-Chloroallyl aldehyde. trans-3-Chloroallyl aldehyde + H2O <=> trans-3-Chloroacrylic acid + 2 H+ (R05237, EC 1.2.1.3). Catalysed by aldehyde dehydrogenase (NAD+): 125650221, 125675612.
- trans-3-Chloroallyl aldehyde <=> trans-3-Chloro-2-propene-1-ol. trans-3-Chloro-2-propene-1-ol + NAD+ <=> trans-3-Chloroallyl aldehyde + NADH + H+ (R05233, EC 1.1.1.1). Catalysed by S-(hydroxymethyl)glutathione dehydrogenase / alcohol dehydrogenase: 125668510, 125668511.
- cis-3-Chloroacrylic acid <=> cis-3-Chloroallyl aldehyde. cis-3-Chloroallyl aldehyde + H2O <=> cis-3-Chloroacrylic acid + 2 H+ (R05238, EC 1.2.1.3). Catalysed by aldehyde dehydrogenase (NAD+): 125650221, 125675612.
- cis-3-Chloroallyl aldehyde <=> cis-3-Chloro-2-propene-1-ol. cis-3-Chloro-2-propene-1-ol + NAD+ <=> cis-3-Chloroallyl aldehyde + NADH + H+ (R05234, EC 1.1.1.1). Catalysed by S-(hydroxymethyl)glutathione dehydrogenase / alcohol dehydrogenase: 125668510, 125668511.
- Chloroacetic acid <=> Chloroacetaldehyde. Chloroacetaldehyde + NAD+ + H2O <=> Chloroacetic acid + NADH + H+ (R05286, EC 1.2.1.3). Catalysed by aldehyde dehydrogenase (NAD+): 125650221, 125675612.
- 1-Phosphatidyl-1D-myo-inositol 3,5-bisphosphate <=> 1-Phosphatidyl-1D-myo-inositol 3-phosphate. ATP + 1-Phosphatidyl-1D-myo-inositol 3-phosphate <=> ADP + 1-Phosphatidyl-1D-myo-inositol 3,5-bisphosphate (R05802, EC 2.7.1.150). Catalysed by 1-phosphatidylinositol-3-phosphate 5-kinase: 125645422.
- Forssman antigen <=> Globoside. H2O + Forssman antigen <=> N-Acetyl-D-galactosamine + Globoside (R05966, EC 3.2.1.49). Catalysed by alpha-N-acetylgalactosaminidase: 125673347, 125682476.
- Globo-H <=> Galactosylgloboside. GDP-L-fucose + Galactosylgloboside <=> GDP + Globo-H (R05968, EC 2.4.1.69). Catalysed by galactoside 2-L-fucosyltransferase 1/2: 125646769, 125648322, 125651988, 125651996, 125652130, 125652640, 125654377, 125656101, 125656102, 125657489, 125660723, 125660724, 125669484, 125672815, 125672822.
- Sialyl-3-paragloboside <=> IV3NeuAc,III3Fuc-nLc4Cer. GDP-L-fucose + Sialyl-3-paragloboside <=> GDP + IV3NeuAc,III3Fuc-nLc4Cer (R06075, EC 2.4.1.65). Catalysed by galactoside alpha-1,3-fucosyltransferase 6: 125662413.
- Gal-TypeIIA glycolipid <=> Type IIIH glycolipid. GDP-L-fucose + Gal-TypeIIA glycolipid <=> GDP + Type IIIH glycolipid (R06031, EC 2.4.1.69). Catalysed by galactoside 2-L-fucosyltransferase 1/2: 125646769, 125648322, 125651988, 125651996, 125652130, 125652640, 125654377, 125656101, 125656102, 125657489, 125660723, 125660724, 125669484, 125672815, 125672822.
- 20-HETE <=> Arachidonate. Arachidonate + [Reduced NADPH---hemoprotein reductase] + Oxygen <=> 20-HETE + [Oxidized NADPH---hemoprotein reductase] + H2O (R07041, EC 1.14.14.80). Catalysed by long-chain fatty acid omega-monooxygenase: 125683403.
- 11H-14,15-EETA <=> 15(S)-HPETE. 15(S)-HPETE <=> 11H-14,15-EETA (R07043, EC 1.14.14.1). Catalysed by cytochrome P450 family 2 subfamily J: 125650159, 125650617, 125651484, 125651530, 125652691, 125652692, 125652694, 125652695, 125654191, 125656391, 125681271, 125683308, 130046407, 130054718.
- 15(S)-HPETE <=> Arachidonate. Arachidonate + Oxygen <=> 15(S)-HPETE (R01593, EC 1.13.11.33). Catalysed by arachidonate 15-lipoxygenase (second type) / 8-lipoxygenase (S-type): 125676787.
- 15(S)-HPETE <=> (15S)-15-Hydroxy-5,8,11-cis-13-trans-eicosatetraenoate. 2 Glutathione + 15(S)-HPETE <=> Glutathione disulfide + (15S)-15-Hydroxy-5,8,11-cis-13-trans-eicosatetraenoate + H2O (R07035, EC 1.11.1.12). Catalysed by phospholipid-hydroperoxide glutathione peroxidase: 125668418.
- 15(S)-HPETE <=> 15H-11,12-EETA (R07042, EC 1.14.14.1). Catalysed by cytochrome P450 family 2 subfamily J: 125650159, 125650617, 125651484, 125651530, 125652691, 125652692, 125652694, 125652695, 125654191, 125656391, 125681271, 125683308, 130046407, 130054718.
- 15H-11,12-EETA <=> 11,12,15-THETA. 15H-11,12-EETA + H2O <=> 11,12,15-THETA (R07044, EC 1.14.14.1). Catalysed by cytochrome P450 family 2 subfamily J: 125650159, 125650617, 125651484, 125651530, 125652691, 125652692, 125652694, 125652695, 125654191, 125656391, 125681271, 125683308, 130046407, 130054718.
- 11H-14,15-EETA <=> 11,14,15-THETA. 11H-14,15-EETA + H2O <=> 11,14,15-THETA (R07045, EC 1.14.14.1). Catalysed by cytochrome P450 family 2 subfamily J: 125650159, 125650617, 125651484, 125651530, 125652691, 125652692, 125652694, 125652695, 125654191, 125656391, 125681271, 125683308, 130046407, 130054718.
- 19(S)-HETE <=> Arachidonate. Arachidonate + [Reduced NADPH---hemoprotein reductase] + Oxygen <=> 19(S)-HETE + [Oxidized NADPH---hemoprotein reductase] + H2O (R07046, EC 1.14.14.1, 1.14.14.80). Catalysed by cytochrome P450 family 2 subfamily J: 125650159, 125650617, 125651484, 125651530, 125652691, 125652692, 125652694, 125652695, 125654191, 125656391, 125681271, 125683308, 130046407, 130054718; long-chain fatty acid omega-monooxygenase: 125683403.
- 9(10)-EpOME <=> Linoleate. Linoleate + Oxygen + NADPH + H+ <=> 9(10)-EpOME + NADP+ + H2O (R07055, EC 1.14.14.1). Catalysed by cytochrome P450 family 2 subfamily J: 125650159, 125650617, 125651484, 125651530, 125652691, 125652692, 125652694, 125652695, 125654191, 125656391, 125681271, 125683308, 130046407, 130054718; cytochrome P450 family 3 subfamily A: 125645775, 125647541, 125666150, 125666792, 125668692, 125668693, 125671292, 125671777, 125674615, 125674617, 125674618, 125674620, 125674622, 125680583.
- 12(13)-EpOME <=> Linoleate. Linoleate + Oxygen + NADPH + H+ <=> 12(13)-EpOME + NADP+ + H2O (R07056, EC 1.14.14.1). Catalysed by cytochrome P450 family 2 subfamily J: 125650159, 125650617, 125651484, 125651530, 125652691, 125652692, 125652694, 125652695, 125654191, 125656391, 125681271, 125683308, 130046407, 130054718; cytochrome P450 family 3 subfamily A: 125645775, 125647541, 125666150, 125666792, 125668692, 125668693, 125671292, 125671777, 125674615, 125674617, 125674618, 125674620, 125674622, 125680583.
- 1-(1-Alkenyl)-sn-glycero-3-phosphoethanolamine <=> O-1-Alk-1-enyl-2-acyl-sn-glycero-3-phosphoethanolamine. O-1-Alk-1-enyl-2-acyl-sn-glycero-3-phosphoethanolamine + H2O <=> 1-(1-Alkenyl)-sn-glycero-3-phosphoethanolamine + Carboxylate (R07379, EC 3.1.1.4). Catalysed by secretory phospholipase A2: 125650868, 125651870, 125664893, 125667014, 125671808, 125675339; cytosolic phospholipase A2: 125658004, 125678675; calcium-independent phospholipase A2: 125672180.
- 1-(1-Alkenyl)-sn-glycero-3-phosphoethanolamine <=> 1-(1-Alkenyl)-sn-glycerol. 1-(1-Alkenyl)-sn-glycero-3-phosphoethanolamine + H2O <=> 1-(1-Alkenyl)-sn-glycerol + Ethanolamine phosphate (R07380, EC 3.1.4.-). Catalysed by ectonucleotide pyrophosphatase/phosphodiesterase family member 6: 125681040, 125681048, 125681056.
- 1-(1-Alkenyl)-sn-glycero-3-phosphoethanolamine <=> 1-(1-Alkenyl)-sn-glycero-3-phosphate. 1-(1-Alkenyl)-sn-glycero-3-phosphoethanolamine + H2O <=> 1-(1-Alkenyl)-sn-glycero-3-phosphate + Ethanolamine (R07388, EC 3.1.4.39). Catalysed by lysophospholipase D: 125678054.
- 9-cis-Retinal <=> 9-cis-Retinoic acid. 9-cis-Retinal + NAD+ + H2O <=> 9-cis-Retinoic acid + NADH + H+ (R08385, EC 1.2.1.36). Catalysed by retinal dehydrogenase: 125651856, 125652318, 125652319, 125652320, 125652321.
- 9-cis-Retinol <=> 9-cis-Retinal. 9-cis-Retinol + NADP+ <=> 9-cis-Retinal + NADPH + H+ (R08383, EC 1.1.1.-). Catalysed by dehydrogenase/reductase SDR family member 4: 125650114; retinol dehydrogenase 12: 125651570, 125658235, 125659371, 125660013, 125678497, 125682046, 125682047.
- Allopregnanolone <=> 5alpha-Pregnane-3alpha,17alpha-diol-20-one. Allopregnanolone + [Reduced NADPH---hemoprotein reductase] + Oxygen <=> 5alpha-Pregnane-3alpha,17alpha-diol-20-one + [Oxidized NADPH---hemoprotein reductase] + H2O (R13213, EC 1.14.14.19). Catalysed by steroid 17alpha-monooxygenase / 17alpha-hydroxyprogesterone deacetylase: 125646576, 125646578, 125646588, 125663947, 125675636.
- N-Acetyl-D-galactosamine <=> N-Acetyl-alpha-D-galactosamine 1-phosphate. N-Acetyl-D-galactosamine + ATP <=> N-Acetyl-alpha-D-galactosamine 1-phosphate + ADP (R08967, EC 2.7.1.157). Catalysed by N-acetylgalactosamine kinase: 125650805.
- Chlorophyll b <=> Chlorophyllide b. Chlorophyll b + H2O <=> Chlorophyllide b + Phytol (R09068, EC 3.1.1.14). Catalysed by chlorophyllase: 125663743.
- Links Long-chain acyl-CoA and CoA. Long-chain acyl-CoA + H2O <=> Long-chain fatty acid + CoA (R09450, EC 3.1.2.2). Catalysed by acyl-coenzyme A thioesterase 1/2/4: 125652745, 130055077.
- Prostaglandin F2alpha <=> Prostaglandin H2. Thioredoxin + Prostaglandin H2 <=> Thioredoxin disulfide + Prostaglandin F2alpha (R09506, EC 1.11.1.20). Catalysed by prostamide/prostaglandin F2alpha synthase: 125664582, 125676318, 130052268.
- Phosphatidylinositol-3,4,5-trisphosphate <=> 1-Phosphatidyl-1D-myo-inositol 3,4-bisphosphate. Phosphatidylinositol-3,4,5-trisphosphate + H2O <=> 1-Phosphatidyl-1D-myo-inositol 3,4-bisphosphate + Orthophosphate (R09827, EC 3.1.3.36, 3.1.3.86). Catalysed by inositol polyphosphate 5-phosphatase INPP5B/F: 125673480; phosphatidylinositol-3,4,5-trisphosphate 5-phosphatase 2: 125657846; inositol polyphosphate 5-phosphatase INPP5E: 125682469; synaptojanin: 125645651.
- Leukotriene C4 <=> Leukotriene D4. Leukotriene C4 + H2O <=> Leukotriene D4 + L-Glutamate (R09875, EC 3.4.19.14). Catalysed by gamma-glutamyltranspeptidase / glutathione hydrolase / leukotriene-C4 hydrolase: 125659800, 125675488, 125678967, 125683444.
- 1D-chiro-Inositol <=> 1-Keto-D-chiro-inositol. 1D-chiro-Inositol + NAD+ <=> 1-Keto-D-chiro-inositol + NADH + H+ (R09951, EC 1.1.1.369). Catalysed by myo-inositol 2-dehydrogenase / D-chiro-inositol 1-dehydrogenase: 125665201.
- 2,3-Epoxymenaquinone <=> Menaquinol. 2,3-Epoxymenaquinone + Gla protein + H2O <=> Menaquinol + Gla protein precursor + CO2 + Oxygen (R09991, EC 4.1.1.90). Catalysed by vitamin K-dependent gamma-carboxylase: 125671143.
- 2,3-Epoxymenaquinone <=> Menaquinone. 2,3-Epoxymenaquinone + Dithiothreitol <=> Menaquinone + Oxidized dithiothreitol + H2O (R09992, EC 1.17.4.4). Catalysed by vitamin-K-epoxide reductase (warfarin-sensitive): 125674842.
- Linamarin <=> Acetone cyanohydrin. Linamarin + H2O <=> Acetone cyanohydrin + beta-D-Glucose (R10040, EC 3.2.1.21). Catalysed by beta-glucosidase: 125674036, 125676010.
- Very-long-chain (3R)-3-hydroxyacyl-CoA <=> Very-long-chain 3-oxoacyl-CoA. Very-long-chain (3R)-3-hydroxyacyl-CoA + NADP+ <=> Very-long-chain 3-oxoacyl-CoA + NADPH + H+ (R10826, EC 1.1.1.330). Catalysed by 17beta-estradiol 17-dehydrogenase / very-long-chain 3-oxoacyl-CoA reductase: 125645732.
- Very-long-chain (3R)-3-hydroxyacyl-CoA <=> Very-long-chain trans-2,3-dehydroacyl-CoA. Very-long-chain (3R)-3-hydroxyacyl-CoA <=> Very-long-chain trans-2,3-dehydroacyl-CoA + H2O (R10827, EC 4.2.1.134). Catalysed by very-long-chain (3R)-3-hydroxyacyl-CoA dehydratase: 125648353, 125649951.
- 1-Phosphatidyl-1D-myo-inositol 3,5-bisphosphate <=> 1-Phosphatidyl-1D-myo-inositol 5-phosphate. 1-Phosphatidyl-1D-myo-inositol 3,5-bisphosphate + H2O <=> 1-Phosphatidyl-1D-myo-inositol 5-phosphate + Orthophosphate (R10928, EC 3.1.3.95). Catalysed by myotubularin-related protein 1/2: 125678203; myotubularin-related protein 3/4: 125681437; myotubularin-related protein 6/7/8: 125679689; myotubularin-related protein 14: 125654293.
- 1-Phosphatidyl-1D-myo-inositol 5-phosphate <=> 1-Phosphatidyl-D-myo-inositol 4,5-bisphosphate. ATP + 1-Phosphatidyl-1D-myo-inositol 5-phosphate <=> ADP + 1-Phosphatidyl-D-myo-inositol 4,5-bisphosphate (R05803, EC 2.7.1.149). Catalysed by 1-phosphatidylinositol-5-phosphate 4-kinase: 125666800.
- (S)-2-Aminobutanoate <=> 2-Oxobutanoate. (S)-2-Aminobutanoate + 2-Oxoglutarate <=> 2-Oxobutanoate + L-Glutamate (R10991, EC 2.6.1.42). Catalysed by branched-chain amino acid aminotransferase: 125683015.
- (S)-2-Aminobutanoate <=> 2-Oxobutanoate. L-Alanine + 2-Oxobutanoate <=> Pyruvate + (S)-2-Aminobutanoate (R10992, EC 2.6.1.44). Catalysed by alanine-glyoxylate transaminase / (R)-3-amino-2-methylpropionate-pyruvate transaminase: 125667419.
- (S)-2-Aminobutanoate <=> gamma-L-Glutamyl-L-2-aminobutyrate. ATP + L-Glutamate + (S)-2-Aminobutanoate <=> ADP + Orthophosphate + gamma-L-Glutamyl-L-2-aminobutyrate (R10993, EC 6.3.2.2). Catalysed by glutamate---cysteine ligase catalytic subunit: 125645953; glutamate---cysteine ligase regulatory subunit: 125679680.
- gamma-L-Glutamyl-L-2-aminobutyrate <=> Ophthalmate. ATP + gamma-L-Glutamyl-L-2-aminobutyrate + Glycine <=> ADP + Orthophosphate + Ophthalmate (R10994, EC 6.3.2.3). Catalysed by glutathione synthase: 125663833.
- 1-Phosphatidyl-1D-myo-inositol 3,5-bisphosphate <=> 1-Phosphatidyl-1D-myo-inositol 3-phosphate. 1-Phosphatidyl-1D-myo-inositol 3,5-bisphosphate + H2O <=> 1-Phosphatidyl-1D-myo-inositol 3-phosphate + Orthophosphate (R12124, EC 3.1.3.-). Catalysed by phosphatidylinositol 3,5-bisphosphate 5-phosphatase: 125673082.
- Polyprenol <=> Dolichol. Dolichol + NADP+ <=> Polyprenol + NADPH + H+ (R12299, EC 1.3.1.94). Catalysed by 3-oxo-5-alpha-steroid 4-dehydrogenase 3 / polyprenol reductase: 125679288.
- Dolichol <=> Dolichyl phosphate. CTP + Dolichol <=> CDP + Dolichyl phosphate (R01018, EC 2.7.1.108). Catalysed by dolichol kinase: 125651848.
- Dolichol <=> Dolichal. Dolichol + NADP+ <=> Dolichal + NADPH + H+ (R13403, EC 1.1.1.441). Catalysed by polyprenol dehydrogenase [NAD(P)H]: 125683164.
- Dolichal <=> ditrans,polycis-Polyprenal. Dolichal + NADP+ <=> ditrans,polycis-Polyprenal + NADPH + H+ (R13444, EC 1.3.1.94). Catalysed by 3-oxo-5-alpha-steroid 4-dehydrogenase 3 / polyprenol reductase: 125679288.
- C22972 <=> C22966 + Hexadecanoic acid. C22972 + H2O <=> C22966 + Hexadecanoic acid (R12687, EC 3.-.-.-). Catalysed by GPI inositol-deacylase: 125668350.
- C22966 <=> C22967. C22966 + H2O <=> C22967 + Unsaturated fatty acid (R13395, EC 3.1.1.-). Catalysed by post-GPI attachment to proteins factor 3: 125665834.
- Daidzin <=> Daidzein. Daidzin + H2O <=> Daidzein + beta-D-Glucose (R13051, EC 3.2.1.21). Catalysed by beta-glucosidase: 125674036, 125676010.
- 5alpha-Pregnane-3,20-dione <=> 5alpha-Pregnan-17alpha-ol-3,20-dione. 5alpha-Pregnane-3,20-dione + [Reduced NADPH---hemoprotein reductase] + Oxygen <=> 5alpha-Pregnan-17alpha-ol-3,20-dione + [Oxidized NADPH---hemoprotein reductase] + H2O (R13212, EC 1.14.14.19). Catalysed by steroid 17alpha-monooxygenase / 17alpha-hydroxyprogesterone deacetylase: 125646576, 125646578, 125646588, 125663947, 125675636.
- Polyprenol <=> ditrans,polycis-Polyprenal. Polyprenol + NAD+ <=> ditrans,polycis-Polyprenal + NADH + H+ (R13402, EC 1.1.1.441). Catalysed by polyprenol dehydrogenase [NAD(P)H]: 125683164.
- 21-Deoxycortisol <=> 11beta-Hydroxyandrost-4-ene-3,17-dione. 21-Deoxycortisol + [Reduced NADPH---hemoprotein reductase] + Oxygen <=> 11beta-Hydroxyandrost-4-ene-3,17-dione + Acetate + [Oxidized NADPH---hemoprotein reductase] + H2O (R13460, EC 1.14.14.32). Catalysed by steroid 17alpha-monooxygenase / 17alpha-hydroxyprogesterone deacetylase: 125646576, 125646578, 125646588, 125663947, 125675636.
- Acyl-[acyl-carrier protein] + Malonyl-[acyl-carrier protein] <=> 3-Oxoacyl-[acyl-carrier protein] + CO2 + Acyl-carrier protein (R02768, EC 2.3.1.179). Catalysed by 3-oxoacyl-[acyl-carrier-protein] synthase II: 125670141.

## Other genes on the map
- 125677300: cytochrome b-c1 complex subunit Rieske, mitochondrial-like [K00411; EC 7.1.1.8]
- 125683005: cytochrome c1, heme protein, mitochondrial [K00413]
- 125670717: cytochrome b-c1 complex subunit 2, mitochondrial-like [K00415]
- 125671895: cytochrome b-c1 complex subunit 6, mitochondrial-like [K00416]
- 125645644: cytochrome b-c1 complex subunit 7-like isoform X2 [K00417]
- 125680397: cytochrome b-c1 complex subunit 8-like [K00418]
- 125668700: acyl-CoA desaturase-like [K00507; EC 1.14.19.1]
- 125668701: acyl-CoA desaturase-like isoform X1 [K00507; EC 1.14.19.1]
- 125680051: D-glucuronyl C5-epimerase B-like [K01793; EC 5.1.3.17]
- 125680093: D-glucuronyl C5-epimerase B-like [K01793; EC 5.1.3.17]
- 125674760: ATP synthase F(0) complex subunit B1, mitochondrial-like [K02127]
- 125674761: ATP synthase F(0) complex subunit B1, mitochondrial-like [K02127]
- 125646548: ATP synthase lipid-binding protein, mitochondrial isoform X1 [K02128]
- 125668312: putative ATP synthase subunit f, mitochondrial [K02130]
- 125681242: ATP synthase-coupling factor 6, mitochondrial-like [K02131]
- 125650579: ATP synthase subunit alpha, mitochondrial-like [K02132]
- 125665751: ATP synthase subunit beta, mitochondrial [K02133; EC 7.1.2.2]
- 125670564: ATP synthase subunit delta, mitochondrial-like [K02134]
- 130048390: ATP synthase subunit gamma, mitochondrial-like [K02136]
- 125675742: ATP synthase subunit O, mitochondrial-like [K02137]
- 125672066: ATP synthase subunit d, mitochondrial-like [K02138]
- 125645942: V-type proton ATPase subunit H-like isoform X2 [K02144]
- 125679405: V-type proton ATPase catalytic subunit A-like isoform X1 [K02145; EC 7.1.2.2]
- 125679900: V-type proton ATPase catalytic subunit [K02145; EC 7.1.2.2]
- 125663641: V-type proton ATPase subunit d 1-like [K02146]
- 125659581: V-type proton ATPase subunit [K02147]
- 125646646: V-type proton ATPase subunit [K02148]
- 130054684: V-type proton ATPase subunit D-like [K02149]
- 125673021: V-type proton ATPase subunit E-like [K02150]
- 125683686: V-type proton ATPase subunit F-like [K02151]
- 125681686: V-type proton ATPase subunit G-like [K02152]
- 125657738: V-type proton ATPase subunit e 2-like isoform X1 [K02153]
- 125668151: V-type proton ATPase 116 kDa subunit a 1-like isoform X1 [K02154]
- 125683095: V-type proton ATPase 116 kDa subunit a 1-like isoform X1 [K02154]
- 125682574: V-type proton ATPase 16 kDa proteolipid subunit c-like isoform X1 [K02155]
- 125668187: cytochrome c oxidase assembly protein ctaG-like [K02258]
- 125675885: cytochrome c oxidase copper chaperone-like [K02260]
- 125666038: cytochrome c oxidase subunit 4 isoform 1, mitochondrial-like [K02263]
- 125650019: cytochrome c oxidase subunit 5A, mitochondrial [K02264]
- 125670535: cytochrome c oxidase subunit 5B, mitochondrial-like [K02265]
- 125671460: cytochrome c oxidase subunit 5B, mitochondrial-like [K02265]
- 125672605: cytochrome c oxidase subunit 6A2, mitochondrial-like [K02266]
- 125670631: uncharacterized protein LOC125670631 [K02267]
- 125670645: uncharacterized protein LOC125670645 [K02268]
- 125657891: fucose mutarotase-like isoform X3 [K02431; EC 5.1.3.29]
- 125657892: fucose mutarotase-like isoform X2 [K02431; EC 5.1.3.29]
- 125679455: glucosamine-6-phosphate isomerase 1-like [K02564; EC 3.5.99.6]
- 125668546: bifunctional heparan sulfate N-deacetylase/N-sulfotransferase-like isoform X1 [K02577; EC 3.5.1.-, 2.8.2.8]
- 125674220: acetyl-coenzyme [K03372; EC 2.3.1.-]
- 125670649: V-type proton ATPase 21 kDa proteolipid subunit c''-like [K03661]
- 125653507: V-type proton ATPase subunit S1-like isoform X1 [K03662]
- 125653144: uncharacterized protein LOC125653144 [K03885; EC 1.6.5.9]
- 125652521: NADH dehydrogenase [ubiquinone] iron-sulfur protein 4, mitochondrial-like [K03937]
- 125671864: uncharacterized protein LOC125671864 [K03938]
- 125670094: NADH dehydrogenase [ubiquinone] iron-sulfur protein 6, mitochondrial [K03939]
- 125646208: NADH dehydrogenase [ubiquinone] flavoprotein 3, mitochondrial-like [K03944]
- 125681792: NADH dehydrogenase [ubiquinone] 1 alpha subcomplex subunit 2-like isoform X2 [K03946]
- 125648146: NADH dehydrogenase [ubiquinone] 1 alpha subcomplex subunit 4-like 2 [K03948]
- 125670030: NADH dehydrogenase [ubiquinone] 1 alpha subcomplex subunit 6-like [K03950]
- 125671803: NADH dehydrogenase [ubiquinone] 1 alpha subcomplex subunit 7-like [K03951]
- 125648437: NADH dehydrogenase [ubiquinone] 1 alpha subcomplex subunit 8-like [K03952]
- 125646216: NADH dehydrogenase [ubiquinone] 1 alpha subcomplex subunit 9, mitochondrial-like [K03953]
- 125666007: NADH dehydrogenase [ubiquinone] 1 alpha subcomplex subunit 10, mitochondrial-like [K03954]
- 125667976: acyl carrier protein, mitochondrial-like [K03955]
- 125676969: uncharacterized protein LOC125676969 [K03958]
- 125680597: NADH dehydrogenase [ubiquinone] 1 beta subcomplex subunit 3-like [K03959]
- 125675481: uncharacterized protein LOC125675481 [K03960]
- 125663738: NADH dehydrogenase [ubiquinone] 1 beta subcomplex subunit 5, mitochondrial-like [K03961]
- 125659801: uncharacterized protein LOC125659801 [K03962]
- 125672281: NADH dehydrogenase [ubiquinone] 1 beta subcomplex subunit 7-like [K03963]
- 125675744: NADH dehydrogenase [ubiquinone] 1 beta subcomplex subunit 8, mitochondrial-like [K03964]
- 125661004: NADH dehydrogenase [ubiquinone] 1 beta subcomplex subunit 9-like [K03965]
- 125669257: NADH dehydrogenase [ubiquinone] 1 beta subcomplex subunit 10-like isoform X1 [K03966]
- 125683010: glycosylphosphatidylinositol anchor attachment 1 protein-like [K05289]
- 125680450: GPI-anchor transamidase-like [K05290]
- 125659095: GPI transamidase component PIG-S-like [K05291]
- 125663942: GPI transamidase component PIG-T-like [K05292]
- 125655668: phosphatidylinositol glycan anchor biosynthesis class U protein-like [K05293]
- 125659416: uncharacterized protein LOC125659416 [K05533; EC 2.4.1.-]
- 125677231: uncharacterized protein LOC125677231 [K05533; EC 2.4.1.-]
- 125666718: cytochrome c [K08738]
- 125651180: carbohydrate sulfotransferase 9-like [K09673; EC 2.8.2.-]
- 125655977: NADH dehydrogenase [ubiquinone] 1 beta subcomplex subunit 11, mitochondrial-like [K11351]
- 125650459: NADH dehydrogenase [ubiquinone] 1 alpha subcomplex subunit 13-like [K11353]
- 125667761: pyruvate dehydrogenase protein X component, mitochondrial-like [K13997]
- 125654772: 6-phosphofructo-2-kinase/fructose-2, 6-bisphosphatase-like isoform X1 [K19030; EC 2.7.1.105, 3.1.3.46]
- 125669695: aromatic-L-amino-acid decarboxylase-like [K22329; EC 4.1.1.25]
- 125657748: fumarylacetoacetate hydrolase domain-containing protein 2-like isoform X1 [K29029; EC 5.3.2.2]
- 125659076: fumarylacetoacetate hydrolase domain-containing protein 2-like [K29029; EC 5.3.2.2]

## Modules complete in this genome
- Serine biosynthesis, glycerate-3P => serine (M00020)
- GABA (gamma-Aminobutyrate) shunt (M00027)
- C10-C20 isoprenoid biosynthesis, non-plant eukaryotes (M00367)
- Methionine degradation (M00035)
- Ubiquinone biosynthesis, eukaryotes, 4-hydroxybenzoate + polyprenyl-PP => ubiquinone (M00128)
- Pyrimidine degradation, uracil => beta-alanine, thymine => 3-aminoisobutanoate (M00046)
- De novo purine biosynthesis, PRPP + glutamine => IMP (M00048)
- Adenine ribonucleotide biosynthesis, IMP => ADP,ATP (M00049)
- Pyrimidine ribonucleotide biosynthesis, UMP => UDP/UTP,CDP/CTP (M00052)
- Inositol phosphate metabolism, PI=> PIP2 => Ins(1,4,5)P3 => Ins(1,3,4,5)P4 (M00130)
- Inositol phosphate metabolism, Ins(1,3,4,5)P4 => Ins(1,3,4)P3 => myo-inositol (M00131)
- Inositol phosphate metabolism, Ins(1,3,4)P3 => phytate (M00132)
- Polyamine biosynthesis, arginine => ornithine => putrescine (M00134)
- Lysine degradation, lysine => saccharopine => acetoacetyl-CoA (M00032)
- Deoxyribonucleotide biosynthesis, ADP/GDP/CDP/UDP => dATP/dGTP/dCTP/dUTP (M00053)
- Methionine salvage pathway (M00034)
- Leucine degradation, leucine => acetoacetate + acetyl-CoA (M00036)
- beta-Oxidation, acyl-CoA synthesis (M00086)
- GABA biosynthesis, eukaryotes, putrescine => GABA (M00135)
- C1-unit interconversion, eukaryotes (M00141)
- Glycosaminoglycan biosynthesis, chondroitin sulfate backbone (M00058)
- Glycosaminoglycan biosynthesis, heparan sulfate backbone (M00059)
- Cysteine biosynthesis, homocysteine + serine => cysteine (M00338)
- Tryptophan metabolism, tryptophan => kynurenine => 2-aminomuconate (M00038)
- Histidine degradation, histidine => N-formiminoglutamate => glutamate (M00045)
- NADH dehydrogenase (ubiquinone) Fe-S protein/flavoprotein complex, mitochondria (M00143)
- Succinate dehydrogenase (ubiquinone) (M00148)
- Citrate cycle, first carbon oxidation, oxaloacetate => 2-oxoglutarate (M00010)
- Citrate cycle, second carbon oxidation, 2-oxoglutarate => oxaloacetate (M00011)
- Glycolysis, core module involving three-carbon compounds (M00002)
- Gluconeogenesis, oxaloacetate => fructose-6P (M00003)
- Pentose phosphate pathway (Pentose phosphate cycle) (M00004)
- PRPP biosynthesis, ribose-5P => PRPP (M00005)
- Pentose phosphate pathway, oxidative phase, glucose-6P => ribulose-5P (M00006)
- Glycolysis (Embden-Meyerhof pathway), glucose => pyruvate (M00001)
- Glutathione biosynthesis, glutamate => glutathione (M00118)
- Fatty acid elongation in endoplasmic reticulum (M00415)
- Pentose phosphate pathway, non-oxidative phase, fructose-6P => ribose-5P (M00007)
- Citrate cycle (TCA cycle, Krebs cycle) (M00009)
- Proline biosynthesis, glutamate => proline (M00015)
- Coenzyme A biosynthesis, pantothenate => CoA (M00120)
- Acylglycerol degradation (M00098)
- Sphingosine biosynthesis (M00099)
- Sphingosine degradation (M00100)
- Propanoyl-CoA metabolism, propanoyl-CoA => succinyl-CoA (M00741)
- Purine degradation, xanthine => urea (M00546)
- UDP-Glc biosynthesis, Glc => UDP-Glc (M00549)
- Betaine biosynthesis, choline => betaine (M00555)
- Galactose degradation, Leloir pathway, galactose => alpha-D-glucose-1P (M00632)
- UDP-Gal biosynthesis, Gal => UDP-Gal (M00554)
- Glycosphingolipid biosynthesis, lacto-series, LacCer => Lc4Cer (M00070)
- Glycosphingolipid biosynthesis, neolacto-series, LacCer => nLc4Cer (M00071)
- N-glycan precursor trimming (M00073)
- Dermatan sulfate degradation (M00076)
- Chondroitin sulfate degradation (M00077)
- V-type ATPase, eukaryotes (M00160)
- Heparan sulfate degradation (M00078)
- Keratan sulfate degradation (M00079)
- Fatty acid biosynthesis, initiation (M00082)
- Fatty acid biosynthesis, elongation (M00083)
- Pyruvate oxidation, pyruvate => acetyl-CoA (M00307)
- Fatty acid elongation in mitochondria (M00085)
- beta-Oxidation (M00087)
- Triacylglycerol biosynthesis (M00089)
- Phosphatidylcholine (PC) biosynthesis, choline => PC (M00090)
- Phosphatidylcholine (PC) biosynthesis, PE => PC (M00091)
- Phosphatidylethanolamine (PE) biosynthesis, ethanolamine => PE (M00092)
- Ceramide biosynthesis (M00094)
- beta-Oxidation, peroxisome, VLCFA (M00861)
- Glycogen degradation, glycogen => glucose-6P (M00855)
- Glycogen biosynthesis, glucose-1P => glycogen/starch (M00854)
- Lipoic acid biosynthesis, eukaryotes, octanoyl-ACP => dihydrolipoyl-H (M00882)
- Lipoic acid biosynthesis, animals and bacteria, octanoyl-ACP => dihydrolipoyl-H => dihydrolipoyl-E2 (M00883)
- UDP-GlcNAc biosynthesis, eukaryotes, Fru-6P => UDP-GlcNAc (M00892)
- O-glycan biosynthesis, mannose type (core M3) (M00872)
- Pyrimidine deoxyribonucleotide biosynthesis, UDP => dTTP (M00938)
- Proline degradation, proline => glutamate (M00970)
- Proline metabolism (M00972)
- Guanine ribonucleotide degradation, GMP => Urate (M00959)
- Adenine ribonucleotide degradation, AMP => Urate (M00958)
- NAD biosynthesis, tryptophan => quinolinate => NAD (M00912)
- Pyridoxal phosphate biosynthesis, R5P + glyceraldehyde-3P + glutamine => pyridoxal-P (M00916)
- GDP-L-Fuc biosynthesis, GDP-Man => GDP-L-Fuc (M01016)
- GPI-anchor remodeling (M00983)
- UDP-GlcNAc biosynthesis, GlcNAc => UDP-GlcNAc (M01003)
- GDP-L-Fuc biosynthesis, L-Fuc => GDP-L-Fuc (M01001)
- C19-Steroid hormone biosynthesis, pregnenolone => testosterone => dihydrotestosterone (M00976)
